A KEGG organism pathway
Organism: Klebsiella variicola 342 (Prokaryotes > Bacteria > Enterobacteria > Klebsiella)
Derived from the reference map by orthology, which does not show that the pathway is active here.

## Reaction sequence 1
Step 1: Pyruvate => (S)-2-Acetolactate. (S)-2-Acetolactate + CO2 <=> 2 Pyruvate (R00226, EC 2.2.1.6). Catalysed by acetolactate synthase I/II/III large subunit: ilvI (KPK_4659), alsS (KPK_2270), KPK_1037, ilvG (KPK_5413), ilvB (KPK_0026); acetolactate synthase I/III small subunit: ilvH (KPK_4658), ilvN (KPK_0027); acetolactate synthase II small subunit: ilvM (KPK_5412).
Step 2: (S)-2-Acetolactate <=> 3-Hydroxy-3-methyl-2-oxobutanoic acid (R05071, EC 1.1.1.86). Catalysed by ketol-acid reductoisomerase: ilvC (KPK_5407).
Step 3: 3-Hydroxy-3-methyl-2-oxobutanoic acid <=> (R)-2,3-Dihydroxy-3-methylbutanoate. (R)-2,3-Dihydroxy-3-methylbutanoate + NADP+ <=> 3-Hydroxy-3-methyl-2-oxobutanoic acid + NADPH + H+ (R04440, EC 1.1.1.86). Catalysed by ketol-acid reductoisomerase: ilvC.
  Alternative to steps 2-3: (S)-2-Acetolactate => (R)-2,3-Dihydroxy-3-methylbutanoate. (R)-2,3-Dihydroxy-3-methylbutanoate + NADP+ <=> (S)-2-Acetolactate + NADPH + H+ (R04439, EC 1.1.1.86). Catalysed by ketol-acid reductoisomerase: ilvC.
Step 4: (R)-2,3-Dihydroxy-3-methylbutanoate => 3-Methyl-2-oxobutanoic acid. (R)-2,3-Dihydroxy-3-methylbutanoate <=> 3-Methyl-2-oxobutanoic acid + H2O (R04441, EC 4.2.1.9). Catalysed by dihydroxy-acid dehydratase: ilvD (KPK_5410).
Step 5: 3-Methyl-2-oxobutanoic acid => L-Valine. L-Valine + 2-Oxoglutarate <=> 3-Methyl-2-oxobutanoic acid + L-Glutamate (R01214, EC 2.6.1.42). Catalysed by branched-chain amino acid aminotransferase: ilvE (KPK_5411).
Step 6: New starting compound: 2-Oxobutanoate => (S)-2-Aceto-2-hydroxybutanoate. Pyruvate + 2-Oxobutanoate <=> (S)-2-Aceto-2-hydroxybutanoate + CO2 (R08648, EC 2.2.1.6). Catalysed by acetolactate synthase I/II/III large subunit: ilvI, alsS, KPK_1037, ilvG, ilvB; acetolactate synthase I/III small subunit: ilvH, ilvN; acetolactate synthase II small subunit: ilvM.
Step 7: (S)-2-Aceto-2-hydroxybutanoate <=> (R)-3-Hydroxy-3-methyl-2-oxopentanoate (R05069, EC 1.1.1.86). Catalysed by ketol-acid reductoisomerase: ilvC.
Step 8: (R)-3-Hydroxy-3-methyl-2-oxopentanoate <=> (R)-2,3-Dihydroxy-3-methylpentanoate. (R)-2,3-Dihydroxy-3-methylpentanoate + NADP+ <=> (R)-3-Hydroxy-3-methyl-2-oxopentanoate + NADPH + H+ (R05068, EC 1.1.1.86). Catalysed by ketol-acid reductoisomerase: ilvC.
Step 9: (R)-2,3-Dihydroxy-3-methylpentanoate => (S)-3-Methyl-2-oxopentanoic acid. (R)-2,3-Dihydroxy-3-methylpentanoate <=> (S)-3-Methyl-2-oxopentanoic acid + H2O (R05070, EC 4.2.1.9). Catalysed by dihydroxy-acid dehydratase: ilvD.
Step 10: (S)-3-Methyl-2-oxopentanoic acid => L-Isoleucine. L-Isoleucine + 2-Oxoglutarate <=> (S)-3-Methyl-2-oxopentanoic acid + L-Glutamate (R02199, EC 2.6.1.42). Catalysed by branched-chain amino acid aminotransferase: ilvE.

## Reaction sequence 2
Step 1: 3-Methyl-2-oxobutanoic acid + Acetyl-CoA => alpha-Isopropylmalate. alpha-Isopropylmalate + CoA <=> Acetyl-CoA + 3-Methyl-2-oxobutanoic acid + H2O (R01213, EC 2.3.3.13). Catalysed by 2-isopropylmalate synthase: KPK_4662, leuA_2 (KPK_1110).
Step 2: alpha-Isopropylmalate <=> (2R,3S)-3-Isopropylmalate. alpha-Isopropylmalate <=> 2-Isopropylmaleate + H2O (R03968, EC 4.2.1.33). Catalysed by 3-isopropylmalate/(R)-2-methylmalate dehydratase large subunit: leuC (KPK_4664); 3-isopropylmalate/(R)-2-methylmalate dehydratase small subunit: leuD (KPK_4665). Then: (2R,3S)-3-Isopropylmalate <=> 2-Isopropylmaleate + H2O (R04001, EC 4.2.1.33). Catalysed by 3-isopropylmalate/(R)-2-methylmalate dehydratase large subunit: leuC; 3-isopropylmalate/(R)-2-methylmalate dehydratase small subunit: leuD.
Step 3: (2R,3S)-3-Isopropylmalate => 4-Methyl-2-oxopentanoate. (2R,3S)-3-Isopropylmalate + NAD+ <=> (2S)-2-Isopropyl-3-oxosuccinate + NADH + H+ (R04426, EC 1.1.1.85). Catalysed by 3-isopropylmalate dehydrogenase: leuB (KPK_4663). Then: 4-Methyl-2-oxopentanoate + CO2 <=> (2S)-2-Isopropyl-3-oxosuccinate (R01652). Non-enzymatic.

## Reaction sequence 3 (genes listed for only part of it)
Step 1: Pyruvate => (R)-2-Methylmalate. Reaction R07399. No gene is listed for this step.
Step 2: (R)-2-Methylmalate => 2-Methylmaleate. (R)-2-Methylmalate <=> 2-Methylmaleate + H2O (R03896, EC 4.2.1.35). Catalysed by 3-isopropylmalate/(R)-2-methylmalate dehydratase large subunit: leuC; 3-isopropylmalate/(R)-2-methylmalate dehydratase small subunit: leuD.
Step 3: 2-Methylmaleate => D-erythro-3-Methylmalate. 2-Methylmaleate + H2O <=> D-erythro-3-Methylmalate (R03898, EC 4.2.1.35). Catalysed by 3-isopropylmalate/(R)-2-methylmalate dehydratase large subunit: leuC; 3-isopropylmalate/(R)-2-methylmalate dehydratase small subunit: leuD.
Step 4: D-erythro-3-Methylmalate => 2-Oxobutanoate. 2-Oxobutanoate + CO2 + NADH + H+ <=> D-erythro-3-Methylmalate + NAD+ (R00994, EC 1.1.1.85). Catalysed by 3-isopropylmalate dehydrogenase: leuB.

## Further reactions
  L-Threonine => 2-Oxobutanoate. L-Threonine <=> 2-Oxobutanoate + Ammonia (R00996, EC 4.3.1.19). Catalysed by threonine dehydratase: tdcB (KPK_2014), ilvA (KPK_5408).
  3-Methyl-2-oxobutanoic acid <=> L-Valine. L-Valine + Pyruvate <=> 3-Methyl-2-oxobutanoic acid + L-Alanine (R01215, EC 2.6.1.66). Catalysed by valine--pyruvate aminotransferase: avtA (KPK_0169); alanine-synthesizing transaminase: KPK_1467.
  L-Leucine <=> 4-Methyl-2-oxopentanoate. L-Leucine + 2-Oxoglutarate <=> 4-Methyl-2-oxopentanoate + L-Glutamate (R01090, EC 2.6.1.42). Catalysed by branched-chain amino acid aminotransferase: ilvE.

This pathway is Valine, leucine and isoleucine biosynthesis - Klebsiella variicola 342.
KEGG pathway kpe00290
Class: Metabolism > Amino acid metabolism

## Modules complete in this genome
  Valine/isoleucine biosynthesis, pyruvate => valine / 2-oxobutanoate => isoleucine (M00019)
  Isoleucine biosynthesis, threonine => 2-oxobutanoate => isoleucine (M00570)
  Leucine biosynthesis, 2-oxoisovalerate => 2-oxoisocaproate (M00432)
